Path2Models BMID000000140454: beta-Alanine metabolism
Organism: Bradyrhizobium japonicum (strain USDA 110)
15 reactions and 49 genes.
The model assigns no subsystems; reactions are grouped by the KEGG pathway of their KEGG reaction, so a group may be only a fragment of its pathway. Arrows are two-way because the pipeline did not curate directions.

1. Propanoyl-CoA:(acceptor) 2,3-oxidoreductase, EC 1.3.8.7, 1.3.99.3
   H(+) + propionyl-CoA(4-) + FAD <-> H(+) + FADH2 + acryloyl-CoA(4-)  (intracellular)
   Genes: bll0958 or bll2940 or bll6283 or bll6363 or bll6377 or bll6791 or blr0119 or blr0120 or blr0138 or blr0981 or blr2947 or blr2989 or blr3304 or blr3437 or blr7270

2. 3-Hydroxypropionyl-CoA hydro-lyase, EC 4.2.1.116, 4.2.1.17
   H2O + acryloyl-CoA(4-) <-> 3-hydroxypropanoyl-CoA(4-)  (intracellular)
   Genes: bll3036 or blr1160 or blr2428 or blr3445 or blr3956 or blr7268

3. R03158, EC 3.1.2.4
   H(+) + CoA + 3-hydroxypropanoate <-> 3-hydroxypropanoyl-CoA(4-) + H2O  (intracellular)
   Genes: bll3856

4. (R)-Pantoate:beta-alanine ligase (AMP-forming), EC 6.3.2.1
   H(+) + diphosphate(3-) + AMP + (R)-pantothenate <-> beta-alanine zwitterion + ATP + (R)-pantoate  (intracellular)
   Genes: blr2102 or blr5162 or MetaCyc_GJEJ_1872_MONOMER or MetaCyc_GJEJ_2122_MONOMER or MetaCyc_GJEJ_5200_MONOMER

5. N-Carbamoyl-beta-alanine amidohydrolase, EC 3.5.1.6
   2 H(+) + H2O + N-carbamoyl-beta-alaninate <-> CO(2) + beta-alanine zwitterion + NH4(+)  (intracellular)
   Genes: bll2919

6. L-Alanine:3-oxopropanoate aminotransferase, EC 2.6.1.18
   3-oxopropanoate + L-alanine zwitterion <-> beta-alanine zwitterion + pyruvate  (intracellular)
   Genes: blr2221 or MetaCyc_GJEJ_2242_MONOMER

7. L-aspartate 1-carboxy-lyase (beta-alanine-forming), EC 4.1.1.11, 4.1.1.15
   H(+) + L-aspartate(1-) <-> CO(2) + beta-alanine zwitterion  (intracellular)
   Genes: blr2096 or MetaCyc_GJEJ_2116_MONOMER

8. 3-aminopropanal:NAD+ oxidoreductase, EC 1.2.1.-, 1.2.1.19, 1.2.1.3, 1.2.1.5, 1.2.1.8
   H2O + 3-ammoniopropanal + NAD(+) <-> 2 H(+) + NADH(2-) + beta-alanine zwitterion  (intracellular)
   Genes: bll4784 or bll6322 or bll7607 or blr2816 or blr3776 or blr5873

9. beta-alanine:2-oxoglutarate aminotransferase, EC 2.6.1.19, 2.6.1.55
   3-oxopropanoate + L-glutamate <-> beta-alanine zwitterion + 2-oxoglutarate  (intracellular)
   Genes: blr2221

10. 4-aminobutanal:NAD+ 1-oxidoreductase, EC 1.2.1.-, 1.2.1.19, 1.2.1.3
   H2O + 4-ammoniobutanal + NAD(+) <-> 2 H(+) + NADH(2-) + 4-aminobutanoate  (intracellular)
   Genes: bll4784 or bll6322 or bll7607 or blr2816 or blr3776 or blr5873

11. 3-Oxopropanoate:NAD+ oxidoreductase (decarboxylating, CoA-acetylating), EC 1.2.1.-, 1.2.1.18, 1.2.1.27
   CoA + 3-oxopropanoate + NAD(+) <-> NADH(2-) + CO(2) + acetyl-CoA(4-)  (intracellular)
   Genes: blr3954 or MetaCyc_GJEJ_3979_MONOMER

12. 3-Oxopropanoate:NADP+ oxidoreductase (decarboxylating, CoA-acetylating), EC 1.2.1.-, 1.2.1.18
   CO(2) + acetyl-CoA(4-) + NADPH <-> CoA + 3-oxopropanoate + NADP(+)  (intracellular)
   Genes: blr3954 or MetaCyc_GJEJ_2194_MONOMER

13. 3-hydroxypropanoate:NAD+ oxidoreductase, EC 1.1.1.59
   H(+) + NADH(2-) + 3-oxopropanoate <-> NAD(+) + 3-hydroxypropanoate  (intracellular)
   Genes: MetaCyc_GJEJ_3044_MONOMER

14. 5,6-Dihydrouracil:NADP+ oxidoreductase, EC 1.3.1.1, 1.3.1.2
   H(+) + uracil + NADPH <-> NADP(+) + 5,6-dihydrouracil  (intracellular)

15. 5,6-Dihydrouracil amidohydrolase, EC 3.5.2.2
   H2O + 5,6-dihydrouracil <-> H(+) + N-carbamoyl-beta-alaninate  (intracellular)
   Genes: blr3295 or blr3333 or blr7615 or MetaCyc_GJEJ_3262_MONOMER or MetaCyc_GJEJ_3319_MONOMER or MetaCyc_GJEJ_3357_MONOMER or MetaCyc_GJEJ_7670_MONOMER

Genes: blr3295, blr3333, blr7615, MetaCyc_GJEJ_3262_MONOMER, MetaCyc_GJEJ_3319_MONOMER, MetaCyc_GJEJ_3357_MONOMER, MetaCyc_GJEJ_7670_MONOMER, bll2919, bll4784, bll6322, bll7607, blr2816, blr3776, blr5873, bll0958, bll2940, bll6283, bll6363, bll6377, bll6791, blr0119, blr0120, blr0138, blr0981, blr2947, blr2989, blr3304, blr3437, blr7270, bll3036, blr1160, blr2428, blr3445, blr3956, blr7268, blr3954, MetaCyc_GJEJ_3979_MONOMER, MetaCyc_GJEJ_2194_MONOMER, blr2221, MetaCyc_GJEJ_2242_MONOMER, blr2102, blr5162, MetaCyc_GJEJ_1872_MONOMER, MetaCyc_GJEJ_2122_MONOMER, MetaCyc_GJEJ_5200_MONOMER, blr2096, MetaCyc_GJEJ_2116_MONOMER, bll3856, MetaCyc_GJEJ_3044_MONOMER